Lactobacillus paracasei strain DPC4536 (Tjmoutinho/Lactobacillus): Purine metabolism
Organism: Lacticaseibacillus paracasei
52 reactions and 42 genes.
The model file names no subsystems; reactions are grouped by the subsystem or pathway that their identifiers have in BiGG, VMH, KEGG or MetaCyc, so a group may be only a fragment of its pathway.

1. ATP phosphohydrolase (protein-secreting), EC 3.6.1.15, 3.6.1.3, 3.6.1.5
   H2O + ATP -> ADP + Phosphate + H+  (cytosol)
   Genes: 1597__SBML_DOTsSBML_DOT__peg_._1361 or 1597__SBML_DOTsSBML_DOT__peg_._2619

2. guanosine-3',5'-bis(diphosphate) 3'-diphosphohydrolase, EC 3.1.7.2
   H2O + Guanosine 3',5'-bis(diphosphate) -> PPi + GDP  (cytosol)
   Genes: 1597__SBML_DOTsSBML_DOT__peg_._1707

3. ATP:AMP phosphotransferase, EC 2.7.4.3
   ATP + AMP + H+ <-> 2 ADP  (cytosol)
   Genes: 1597__SBML_DOTsSBML_DOT__peg_._2474

4. 2'-Deoxyguanosine 5'-triphosphate:oxydized-thioredoxin 2'-oxidoreductase, EC 1.17.4.2
   GTP + trdrd -> H2O + dGTP + trdox  (cytosol)
   Genes: 1597__SBML_DOTsSBML_DOT__peg_._30

5. ATP:dGDP phosphotransferase, EC 2.7.4.6
   ATP + dGDP <-> ADP + dGTP  (cytosol)
   Genes: 1597__SBML_DOTsSBML_DOT__peg_._687

6. ATP:deoxyguanosine 5'-phosphotransferase, EC 2.7.1.113
   ATP + Deoxyguanosine <-> ADP + H+ + dGMP  (cytosol)
   Genes: (1597__SBML_DOTsSBML_DOT__peg_._1257 and 1597__SBML_DOTsSBML_DOT__peg_._1257) or 1597__SBML_DOTsSBML_DOT__peg_._1257

7. ATP:(d)GMP phosphotransferase, EC 2.7.4.12, 2.7.4.8
   ATP + H+ + dGMP <-> ADP + dGDP  (cytosol)
   Genes: 1597__SBML_DOTsSBML_DOT__peg_._1817 or 1597__SBML_DOTsSBML_DOT__peg_._1817

8. 5-phosphoribosylamine:diphosphate phospho-alpha-D-ribosyltransferase (glutamate-amidating), EC 2.4.2.14
   H2O + L-Glutamine + PRPP -> PPi + L-Glutamate + H+ + 5-Phosphoribosylamine  (cytosol)
   Genes: 1597__SBML_DOTsSBML_DOT__peg_._1943 or 1597__SBML_DOTsSBML_DOT__peg_._3104

9. 5-Phospho-D-ribosylamine:glycine ligase (ADP-forming), EC 6.3.4.13
   ATP + Glycine + 5-Phosphoribosylamine -> ADP + Phosphate + H+ + GAR  (cytosol)
   Genes: 1597__SBML_DOTsSBML_DOT__peg_._1939

10. 10-Formyltetrahydrofolate:5'-phosphoribosylglycinamide formyltransferase, EC 2.1.2.2
   10-Formyltetrahydrofolate + GAR <-> H+ + Tetrahydrofolate + N-Formyl-GAR  (cytosol)
   Genes: 1597__SBML_DOTsSBML_DOT__peg_._1941 or 1597__SBML_DOTsSBML_DOT__peg_._1941

11. 10-Formyltetrahydrofolate:5'-phosphoribosyl-5-amino-4-imidazolecarboxamide formyltransferase, EC 2.1.2.3
   10-Formyltetrahydrofolate + AICAR <-> Tetrahydrofolate + FAICAR  (cytosol)
   Genes: 1597__SBML_DOTsSBML_DOT__peg_._1940 and 1597__SBML_DOTsSBML_DOT__peg_._1940

12. IMP 1,2-hydrolase (decyclizing), EC 2.1.2.3, 3.5.4.10
   H2O + IMP <-> FAICAR  (cytosol)
   Genes: 1597__SBML_DOTsSBML_DOT__peg_._1940 and 1597__SBML_DOTsSBML_DOT__peg_._1940

13. 5'-Phosphoribosylformylglycinamide:L-glutamine amido-ligase (ADP-forming), EC 6.3.5.3
   H2O + ATP + L-Glutamine + N-Formyl-GAR -> ADP + Phosphate + L-Glutamate + H+ + 5'-Phosphoribosylformylglycinamidine  (cytosol)
   Genes: 1597__SBML_DOTsSBML_DOT__peg_._1944 and 1597__SBML_DOTsSBML_DOT__peg_._1945 and 1597__SBML_DOTsSBML_DOT__peg_._1946

14. 2-(Formamido)-N1-(5-phosphoribosyl)acetamidine cyclo-ligase (ADP-forming), EC 6.3.3.1
   ATP + 5'-Phosphoribosylformylglycinamidine <-> ADP + Phosphate + H+ + AIR  (cytosol)
   Genes: 1597__SBML_DOTsSBML_DOT__peg_._1942 or 1597__SBML_DOTsSBML_DOT__peg_._1942

15. ATP:GDP phosphotransferase, EC 2.7.4.6
   ATP + GDP <-> ADP + GTP  (cytosol)
   Genes: 1597__SBML_DOTsSBML_DOT__peg_._687

16. guanosine:phosphate alpha-D-ribosyltransferase, EC 2.4.2.1, 2.4.2.15
   Phosphate + Guanosine <-> Guanine + Ribose 1-phosphate  (cytosol)
   Genes: 1597__SBML_DOTsSBML_DOT__peg_._400

17. GMP:diphosphate 5-phospho-alpha-D-ribosyltransferase, EC 2.4.2.22, 2.4.2.7, 2.4.2.8
   PRPP + Guanine -> PPi + H+ + GMP  (cytosol)
   Genes: 1597__SBML_DOTsSBML_DOT__peg_._2523

18. inosine-5'-phosphate:NADP+ oxidoreductase (aminating), EC 1.6.6.8, 1.7.1.7
   NADPH + 2 H+ + GMP -> NADP + NH3 + IMP  (cytosol)
   Genes: 1597__SBML_DOTsSBML_DOT__peg_._819

19. IMP:L-aspartate ligase (GDP-forming), EC 6.3.4.4
   GTP + L-Aspartate + IMP -> Phosphate + GDP + 2 H+ + Adenylosuccinate  (cytosol)
   Genes: 1597__SBML_DOTsSBML_DOT__peg_._20

20. N6-(1,2-dicarboxyethyl)AMP AMP-lyase (fumarate-forming), EC 4.3.2.2
   Adenylosuccinate <-> AMP + Fumarate  (cytosol)
   Genes: 1597__SBML_DOTsSBML_DOT__peg_._1099 or 1597__SBML_DOTsSBML_DOT__peg_._1099

21. 1-(5'-Phosphoribosyl)-5-amino-4-(N-succinocarboxamide)-imidazole AMP-lyase, EC 4.3.2.2
   SAICAR <-> H+ + Fumarate + AICAR  (cytosol)
   Genes: 1597__SBML_DOTsSBML_DOT__peg_._1099 or 1597__SBML_DOTsSBML_DOT__peg_._1099

22. IMP:NAD+ oxidoreductase, EC 1.1.1.205
   H2O + NAD + IMP <-> NADH + H+ + XMP  (cytosol)
   Genes: 1597__SBML_DOTsSBML_DOT__peg_._134

23. ATP:GMP phosphotransferase, EC 2.7.4.8
   ATP + H+ + GMP <-> ADP + GDP  (cytosol)
   Genes: 1597__SBML_DOTsSBML_DOT__peg_._1817 or 1597__SBML_DOTsSBML_DOT__peg_._1817

24. Deoxyguanosine:orthophosphate ribosyltransferase, EC 2.4.2.1, 2.4.2.4
   Phosphate + Deoxyguanosine <-> Guanine + deoxyribose-1-phosphate  (cytosol)
   Genes: 1597__SBML_DOTsSBML_DOT__peg_._400

25. Guanine aminohydrolase, EC 3.5.4.3
   H2O + H+ + Guanine -> NH3 + XAN  (cytosol)
   Genes: 1597__SBML_DOTsSBML_DOT__peg_._1186 or 1597__SBML_DOTsSBML_DOT__peg_._2181

26. XMP:pyrophosphate phosphoribosyltransferase, EC 2.4.2.22, 2.4.2.8
   PRPP + XAN -> PPi + H+ + XMP  (cytosol)
   Genes: 1597__SBML_DOTsSBML_DOT__peg_._2523 or 1597__SBML_DOTsSBML_DOT__peg_._1096

27. Xanthosine:orthophosphate ribosyltransferase, EC 2.4.2.-, 2.4.2.1
   Phosphate + Xanthosine <-> XAN + Ribose 1-phosphate  (cytosol)
   Genes: 1597__SBML_DOTsSBML_DOT__peg_._400

28. inosine:phosphate alpha-D-ribosyltransferase, EC 2.4.2.1, 2.4.2.15
   Phosphate + Inosine <-> HYXN + Ribose 1-phosphate  (cytosol)
   Genes: 1597__SBML_DOTsSBML_DOT__peg_._400

29. IMP:diphosphate phospho-D-ribosyltransferase, EC 2.4.2.8
   PRPP + HYXN -> PPi + H+ + IMP  (cytosol)
   Genes: 1597__SBML_DOTsSBML_DOT__peg_._2523

30. Deoxyinosine:orthophosphate ribosyltransferase, EC 2.4.2.1, 2.4.2.4
   Phosphate + Deoxyinosine <-> HYXN + deoxyribose-1-phosphate  (cytosol)
   Genes: 1597__SBML_DOTsSBML_DOT__peg_._400

31. Deoxyadenosine:orthophosphate ribosyltransferase, EC 2.4.2.1
   Phosphate + Deoxyadenosine <-> Adenine + deoxyribose-1-phosphate  (cytosol)
   Genes: 1597__SBML_DOTsSBML_DOT__peg_._400

32. AMP:diphosphate phospho-D-ribosyltransferase, EC 2.4.2.7, 2.4.2.8
   PRPP + Adenine -> PPi + AMP + H+  (cytosol)
   Genes: 1597__SBML_DOTsSBML_DOT__peg_._1732

33. Adenosine:phosphate alpha-D-ribosyltransferase, EC 2.4.2.1
   Phosphate + Adenosine <-> Adenine + Ribose 1-phosphate  (cytosol)
   Genes: 1597__SBML_DOTsSBML_DOT__peg_._400

34. urate-3-ribonucleoside:phosphate D-ribosyltransferase, EC 2.4.2.16
   Phosphate + Urate-3-ribonucleoside <-> Urate + Ribose 1-phosphate  (cytosol)
   Genes: 1597__SBML_DOTsSBML_DOT__peg_._2180

35. 1-(5-Phosphoribosyl)-5-amino-4-carboxyimidazole:L-aspartate ligase (ADP-forming), EC 6.3.2.6
   ATP + L-Aspartate + 5'-Phosphoribosyl-4-carboxy-5-aminoimidazole -> ADP + Phosphate + H+ + SAICAR  (cytosol)
   Genes: 1597__SBML_DOTsSBML_DOT__peg_._1947 or 1597__SBML_DOTsSBML_DOT__peg_._1942

36. ATP:IDP phosphotransferase, EC 2.7.4.6
   ATP + IDP <-> ADP + ITP  (cytosol)
   Genes: 1597__SBML_DOTsSBML_DOT__peg_._687

37. ADPribose ribophosphohydrolase, EC 3.6.1.-, 3.6.1.13, 3.6.1.21
   H2O + ADPribose -> AMP + 2 H+ + ribose-5-phosphate  (cytosol)
   Genes: 1597__SBML_DOTsSBML_DOT__peg_._1430 or 1597__SBML_DOTsSBML_DOT__peg_._1588

38. ATP:deoxyadenosine 5'-phosphotransferase, EC 2.7.1.76
   ATP + Deoxyadenosine <-> ADP + H+ + dAMP  (cytosol)
   Genes: 1597__SBML_DOTsSBML_DOT__peg_._1257 and 1597__SBML_DOTsSBML_DOT__peg_._1257

39. ATP:dAMP phosphotransferase, EC 2.7.4.11, 2.7.4.3
   ATP + H+ + dAMP <-> ADP + dADP  (cytosol)
   Genes: 1597__SBML_DOTsSBML_DOT__peg_._2474

40. ATP:dADP phosphotransferase, EC 2.7.4.6
   ATP + dADP <-> ADP + dATP  (cytosol)
   Genes: 1597__SBML_DOTsSBML_DOT__peg_._687

41. 2'-Deoxyadenosine 5'-diphosphate:oxidized-thioredoxin 2'-oxidoreductase, EC 1.17.4.1
   ADP + trdrd -> H2O + dADP + trdox  (cytosol)
   Genes: (1597__SBML_DOTsSBML_DOT__peg_._1620 or 1597__SBML_DOTsSBML_DOT__peg_._661) and (1597__SBML_DOTsSBML_DOT__peg_._1621 or 1597__SBML_DOTsSBML_DOT__peg_._662) and (1597__SBML_DOTsSBML_DOT__peg_._663 or 1597__SBML_DOTsSBML_DOT__peg_._696)

42. ATP:GTP 3'-diphosphotransferase, EC 2.7.6.5
   ATP + GTP <-> AMP + 2 H+ + Guanosine 5'-triphosphate,3'-diphosphate  (cytosol)
   Genes: 1597__SBML_DOTsSBML_DOT__peg_._1707 or 1597__SBML_DOTsSBML_DOT__peg_._810

43. ATP diphosphate-lyase (cyclizing; 3',5'-cyclic-AMP-forming), EC 4.6.1.1
   ATP -> PPi + H+ + cAMP  (cytosol)
   Genes: 1597__SBML_DOTsSBML_DOT__peg_._809 or 1597__SBML_DOTsSBML_DOT__peg_._809

44. 2',3'-Cyclic AMP 3'-nucleotidohydrolase, EC 3.1.4.16
   H2O + 2',3'-Cyclic AMP -> H+ + 3'-AMP  (cytosol)
   Genes: 1597__SBML_DOTsSBML_DOT__peg_._1502

45. 2',3'-Cyclic GMP 3'-nucleotidohydrolase, EC 3.1.4.16
   H2O + 2',3'-Cyclic GMP -> H+ + Gp  (cytosol)
   Genes: 1597__SBML_DOTsSBML_DOT__peg_._1502

46. ATP:adenosine 5'-phosphotransferase, EC 2.7.1.20, 2.7.1.74
   ATP + Adenosine <-> ADP + AMP + H+  (cytosol)
   Genes: 1597__SBML_DOTsSBML_DOT__peg_._1896

47. 2'-Deoxyguanosine 5'-diphosphate:oxidized-thioredoxin 2'-oxidoreductase, EC 1.17.4.1
   GDP + trdrd -> H2O + dGDP + trdox  (cytosol)
   Genes: (1597__SBML_DOTsSBML_DOT__peg_._1620 or 1597__SBML_DOTsSBML_DOT__peg_._661) and (1597__SBML_DOTsSBML_DOT__peg_._1621 or 1597__SBML_DOTsSBML_DOT__peg_._662) and (1597__SBML_DOTsSBML_DOT__peg_._663 or 1597__SBML_DOTsSBML_DOT__peg_._696)

48. 5-Hydroxyisourate amidohydrolase, EC 3.5.2.17
   H2O + 5-Hydroxyisourate -> H+ + 5-Hydroxy-2-oxo-4-ureido-2,5-dihydro-1H-imidazole-5-carboxylate  (cytosol)
   Genes: 1597__SBML_DOTsSBML_DOT__peg_._1605

49. rxn04457
   5-Hydroxy-2-oxo-4-ureido-2,5-dihydro-1H-imidazole-5-carboxylate -> CO2 + (R)-Allantoin  (cytosol)

50. Deoxyadenosine aminohydrolase, EC 3.5.4.4
   H2O + H+ + Deoxyadenosine -> NH3 + Deoxyinosine  (cytosol)
   Genes: 1597__SBML_DOTsSBML_DOT__peg_._2181

51. Adenosine aminohydrolase, EC 3.5.4.4
   H2O + H+ + Adenosine -> NH3 + Inosine  (cytosol)
   Genes: 1597__SBML_DOTsSBML_DOT__peg_._2181

52. 2'-Deoxyadenosine 5'-triphosphate:oxydized-thioredoxin 2'-oxidoreductase, EC 1.17.4.2
   ATP + trdrd -> H2O + dATP + trdox  (cytosol)
   Genes: 1597__SBML_DOTsSBML_DOT__peg_._30

Genes: 1597__SBML_DOTsSBML_DOT__peg_._2523, 1597__SBML_DOTsSBML_DOT__peg_._1361, 1597__SBML_DOTsSBML_DOT__peg_._2619, 1597__SBML_DOTsSBML_DOT__peg_._400, 1597__SBML_DOTsSBML_DOT__peg_._1099, 1597__SBML_DOTsSBML_DOT__peg_._1707, 1597__SBML_DOTsSBML_DOT__peg_._819, 1597__SBML_DOTsSBML_DOT__peg_._2474, 1597__SBML_DOTsSBML_DOT__peg_._30, 1597__SBML_DOTsSBML_DOT__peg_._1257, 1597__SBML_DOTsSBML_DOT__peg_._1732, 1597__SBML_DOTsSBML_DOT__peg_._1943, 1597__SBML_DOTsSBML_DOT__peg_._3104, 1597__SBML_DOTsSBML_DOT__peg_._687, 1597__SBML_DOTsSBML_DOT__peg_._20, 1597__SBML_DOTsSBML_DOT__peg_._1817, 1597__SBML_DOTsSBML_DOT__peg_._1947, 1597__SBML_DOTsSBML_DOT__peg_._1942, 1597__SBML_DOTsSBML_DOT__peg_._1096, 1597__SBML_DOTsSBML_DOT__peg_._1940, 1597__SBML_DOTsSBML_DOT__peg_._1430, 1597__SBML_DOTsSBML_DOT__peg_._1588, 1597__SBML_DOTsSBML_DOT__peg_._1939, 1597__SBML_DOTsSBML_DOT__peg_._2180, 1597__SBML_DOTsSBML_DOT__peg_._1620, 1597__SBML_DOTsSBML_DOT__peg_._661, 1597__SBML_DOTsSBML_DOT__peg_._1621, 1597__SBML_DOTsSBML_DOT__peg_._662, 1597__SBML_DOTsSBML_DOT__peg_._663, 1597__SBML_DOTsSBML_DOT__peg_._696, 1597__SBML_DOTsSBML_DOT__peg_._810, 1597__SBML_DOTsSBML_DOT__peg_._809, 1597__SBML_DOTsSBML_DOT__peg_._1502, 1597__SBML_DOTsSBML_DOT__peg_._134, 1597__SBML_DOTsSBML_DOT__peg_._1944, 1597__SBML_DOTsSBML_DOT__peg_._1945, 1597__SBML_DOTsSBML_DOT__peg_._1946, 1597__SBML_DOTsSBML_DOT__peg_._1896, 1597__SBML_DOTsSBML_DOT__peg_._1605, 1597__SBML_DOTsSBML_DOT__peg_._1186, 1597__SBML_DOTsSBML_DOT__peg_._2181, 1597__SBML_DOTsSBML_DOT__peg_._1941